Path2Models BMID000000140674: Amino sugar and nucleotide sugar metabolism
Organism: Methanospirillum hungatei JF-1 (strain ATCC 27890 / DSM 864 / NBRC 100397 / JF-1)
24 reactions and 33 genes.
The model assigns no subsystems; reactions are grouped by the KEGG pathway of their KEGG reaction, so a group may be only a fragment of its pathway. Arrows are two-way because the pipeline did not curate directions.

1. UDP-glucose:NAD+ 6-oxidoreductase, EC 1.1.1.22
   H2O + UDP-D-glucose(2-) + 2 NAD(+) ⇌ 3 H(+) + 2 NADH(2-) + UDP-alpha-D-glucuronate(3-)  (intracellular)
   Genes: MHUN_RS10970 [Mhun_2113] or MHUN_RS16055 [Mhun_3078] or MetaCyc_GH0L_2162_MONOMER or MetaCyc_GH0L_2135_MONOMER or MetaCyc_GH0L_3124_MONOMER

2. GDP-D-mannose:NAD+ 6-oxidoreductase, EC 1.1.1.132
   H2O + 2 NAD(+) + GDP-alpha-D-mannose ⇌ 3 H(+) + 2 NADH(2-) + GDP-D-mannuronate  (intracellular)
   Genes: MetaCyc_GH0L_2162_MONOMER

3. GDP-mannose 4,6-hydro-lyase (GDP-4-dehydro-6-deoxy-D-mannose-forming), EC 4.2.1.47
   H2O + GDP-4-dehydro-6-deoxy-alpha-D-mannose(2-) ⇌ GDP-alpha-D-mannose  (intracellular)
   Genes: gmd [Mhun_2132] or MHUN_RS14945 [Mhun_2858] or MetaCyc_GH0L_2154_MONOMER

4. GTP:alpha-D-mannose-1-phosphate guanylyltransferase, EC 2.7.7.13
   H(+) + GTP + alpha-D-mannose 1-phosphate(2-) ⇌ diphosphate(3-) + GDP-alpha-D-mannose  (intracellular)
   Genes: MHUN_RS13670 [Mhun_2619] or MHUN_RS15990 [Mhun_3065]

5. GDP:D-mannose-1-phosphate guanylyltransferase, EC 2.7.7.22
   H(+) + GDP-alpha-D-mannose + phosphate ⇌ H(+) + GDP(2-) + alpha-D-mannose 1-phosphate(2-)  (intracellular)
   Genes: MHUN_RS13670 [Mhun_2619] or MHUN_RS15990 [Mhun_3065] or MetaCyc_GH0L_3111_MONOMER

6. D-mannose 6-phosphate 1,6-phosphomutase, EC 5.4.2.8
   alpha-D-mannose 1-phosphate(2-) ⇌ D-mannopyranose 6-phosphate(2-)  (intracellular)
   Genes: glmM [Mhun_1197]

7. D-mannose-6-phosphate aldose-ketose-isomerase, EC 5.3.1.8
   beta-D-fructofuranose 6-phosphate(2-) ⇌ D-mannopyranose 6-phosphate(2-)  (intracellular)
   Genes: MHUN_RS15990 [Mhun_3065]

8. UTP:alpha-D-glucose-1-phosphate uridylyltransferase, EC 2.7.7.9
   H(+) + diphosphate(3-) + UDP-D-glucose(2-) ⇌ H(+) + UTP (3-) + alpha-D-glucose 1-phosphate(2-)  (intracellular)
   Genes: galU [Mhun_2114] or galU [Mhun_3079] or MetaCyc_GH0L_2136_MONOMER or MetaCyc_GH0L_3125_MONOMER

9. alpha-D-Glucose 1-phosphate 1,6-phosphomutase, EC 5.4.2.10, 5.4.2.2, 5.4.2.5, 5.4.2.6, 5.4.2.8
   alpha-D-glucose 6-phosphate(2-) ⇌ alpha-D-glucose 1-phosphate(2-)  (intracellular)
   Genes: glmM [Mhun_1197] or MetaCyc_GH0L_1222_MONOMER or MetaCyc_GH0L_2895_MONOMER

10. UTP:N-acetyl-alpha-D-glucosamine-1-phosphate uridylyltransferase, EC 2.7.7.23
   H(+) + diphosphate(3-) + UDP-N-acetyl-alpha-D-glucosamine(2-) ⇌ H(+) + UTP (3-) + N-acetyl-alpha-D-glucosamine 1-phosphate(2-)  (intracellular)
   Genes: glmU [Mhun_2853]

11. Acetyl-CoA:D-glucosamine-1-phosphate N-acetyltransferase, EC 2.3.1.157
   H(+) + CoA + N-acetyl-alpha-D-glucosamine 1-phosphate(2-) ⇌ acetyl-CoA(4-) + alpha-D-glucosamine 1-phosphate(1-)  (intracellular)
   Genes: glmU [Mhun_2853]

12. D-Glucosamine 1-phosphate 1,6-phosphomutase, EC 5.4.2.10, 5.4.2.2
   alpha-D-glucosamine 1-phosphate(1-) ⇌ 2-ammonio-2-deoxy-D-glucopyranose 6-phosphate(1-)  (intracellular)
   Genes: MHUN_RS14915 [Mhun_2852]

13. L-glutamine:D-fructose-6-phosphate isomerase (deaminating), EC 2.6.1.16
   L-glutamine zwitterion + beta-D-fructofuranose 6-phosphate(2-) ⇌ 2-ammonio-2-deoxy-D-glucopyranose 6-phosphate(1-) + L-glutamate  (intracellular)
   Genes: glmS [Mhun_2855] or MetaCyc_GH0L_2898_MONOMER

14. D-glucosamine-6-phosphate aminohydrolase (ketol isomerizing), EC 3.5.99.6
   H2O + 2-ammonio-2-deoxy-D-glucopyranose 6-phosphate(1-) ⇌ NH4(+) + beta-D-fructofuranose 6-phosphate(2-)  (intracellular)
   Genes: glmS [Mhun_2855]

15. alpha-D-Glucose 6-phosphate ketol-isomerase, EC 5.3.1.9
   beta-D-fructofuranose 6-phosphate(2-) ⇌ alpha-D-glucose 6-phosphate(2-)  (intracellular)
   Genes: MHUN_RS13560 [Mhun_2600] or MetaCyc_GH0L_2638_MONOMER

16. ATP:alpha-D-glucose 6-phosphotransferase, EC 2.7.1.1, 2.7.1.2
   H(+) + alpha-D-glucose 6-phosphate(2-) + ADP ⇌ ATP + alpha-D-glucose  (intracellular)
   Genes: MHUN_RS14640 [Mhun_2804]

17. Polyphosphate:D-glucose 6-phosphotransferase, EC 2.7.1.63
   an oligophosphate + alpha-D-glucose ⇌ an oligophosphate + alpha-D-glucose 6-phosphate(2-)  (intracellular)
   Genes: MHUN_RS14640 [Mhun_2804]

18. CTP:N-acetylneuraminate cytidylyltransferase, EC 2.7.7.43
   H(+) + diphosphate(3-) + CMP-N-acetyl-beta-neuraminate ⇌ N-acetylneuraminate + CTP(3-)  (intracellular)
   Genes: pseF [Mhun_3094]

19. phosphoenolpyruvate:N-acetyl-D-mannosamine C-(1-carboxyvinyl)transferase (phosphate-hydrolysing, 2-carboxy-2-oxoethyl-forming), EC 2.5.1.56, 4.1.3.19
   H2O + N-acetyl-alpha-D-mannosamine + phosphoenolpyruvate ⇌ N-acetylneuraminate + phosphate  (intracellular)
   Genes: pseI [Mhun_3098]

20. CTP:N-glycoloylneuraminate cytidylyltransferase, EC 2.7.7.43
   H(+) + diphosphate(3-) + CMP-N-glycoloyl-beta-neuraminate(2-) ⇌ N-glycoloylneuraminate + CTP(3-)  (intracellular)
   Genes: pseF [Mhun_3094]

21. UDP-glucose 4-epimerase, EC 5.1.3.2
   UDP-D-glucose(2-) ⇌ UDP-alpha-D-galactose  (intracellular)
   Genes: MHUN_RS02330 [Mhun_0448] or MHUN_RS11085 [Mhun_2136]

22. UDP-N-acetyl-D-glucosamine 2-epimerase, EC 3.2.1.-, 3.2.1.183, 5.1.3.14
   H2O + UDP-N-acetyl-alpha-D-glucosamine(2-) ⇌ H(+) + UDP + N-acetyl-alpha-D-mannosamine  (intracellular)
   Genes: wecB [Mhun_0382] or wecB [Mhun_0396] or MetaCyc_GH0L_379_MONOMER

23. UDP-N-acetyl-D-glucosamine 2-epimerase, EC 5.1.3.14
   UDP-N-acetyl-alpha-D-glucosamine(2-) ⇌ UDP-N-acetyl-alpha-D-mannosamine  (intracellular)
   Genes: wecB [Mhun_0382] or wecB [Mhun_0396] or MetaCyc_GH0L_379_MONOMER or MetaCyc_GH0L_390_MONOMER or MetaCyc_GH0L_404_MONOMER

24. phosphoenolpyruvate:N-acetyl-D-mannosamine-6-phosphate C-(1-carboxyvinyl)transferase (phosphate-hydrolysing, 2-carboxy-2-oxoethyl-forming), EC 2.5.1.56, 2.5.1.57
   N-acetyl-D-mannosamine-6-phosphate + H2O + phosphoenolpyruvate ⇌ N-acetylneuraminate-9-phosphate + phosphate  (intracellular)
   Genes: pseI [Mhun_3098] or MetaCyc_GH0L_3144_MONOMER

Genes: MHUN_RS13560, MetaCyc_GH0L_2638_MONOMER, glmM, MetaCyc_GH0L_1222_MONOMER, MetaCyc_GH0L_2895_MONOMER, MHUN_RS14640, galU, MetaCyc_GH0L_2136_MONOMER, MetaCyc_GH0L_3125_MONOMER, MHUN_RS10970, MHUN_RS16055, MetaCyc_GH0L_2162_MONOMER, MetaCyc_GH0L_2135_MONOMER, MetaCyc_GH0L_3124_MONOMER, MHUN_RS15990, gmd, MHUN_RS14945, MetaCyc_GH0L_2154_MONOMER, MHUN_RS13670, MHUN_RS02330, MHUN_RS11085, glmS, MetaCyc_GH0L_2898_MONOMER, glmU, wecB, MetaCyc_GH0L_379_MONOMER, pseF, MHUN_RS14915, MetaCyc_GH0L_390_MONOMER, MetaCyc_GH0L_404_MONOMER, pseI, MetaCyc_GH0L_3111_MONOMER, MetaCyc_GH0L_3144_MONOMER